Glutathione metabolism in an organism or community that the file does not name
Subsystem of Model Exported from COBRA Toolbox (emilpaulitz/PCM), a genome-scale metabolic model of an organism or community that the file does not name. It holds 10 reactions and 7 genes.

1. glutathione:NADP+ oxidoreductase (R00115), EC 1.8.1.7
   NADPH + H+, proton + Glutathione disulfide + 0.28052 prot_G00778 => NADP+ + 2 Glutathione  (chloroplast)
   Genes: ATJea_3G50090
   Rhea 11740, 11741; KEGG R00115; MetaNetX MNXR100098

2. glutathione:hydrogen-peroxide oxidoreductase (R00274), EC 1.11.1.9
   Hydrogen peroxide + 2 Glutathione + 0.0106857 prot_Q9SZ54 => 2 H2O, water + Glutathione disulfide  (chloroplast)
   Genes: At4g31870
   Rhea 16833, 16834; KEGG R00274; MetaNetX MNXR100446
   Note: Imported from aragem model, gpr from Uniprot

3. glutathione gamma-glutamylaminopeptidase (R00494), EC 3.4.19.13
   H2O, water + Glutathione + 0.448082 prot_standard => Glutamate + Cys-Gly  (chloroplast)
   Rhea 28807, 28808; KEGG R00494; MetaNetX MNXR100136
   Note: Evidence and GPR from Uniprot or BRENDA

4. L-glutamate:L-cysteine gamma-ligase (ADP-forming) (R00894), EC 6.3.2.2
   Adenosine 5-triphosphate + Glutamate + Cysteine + 2.04857 prot_G01042 => Adenosine 5-diphosphate + Orthophosphate + gamma-L-Glutamyl-L-cysteine  (chloroplast)
   Genes: ATJea_4G29950
   Rhea 13285, 13286; KEGG R00894; MetaNetX MNXR100074

5. gamma-L-glutamyl-L-cysteine:glycine ligase (ADP-forming) (R00497), EC 6.3.2.3
   Adenosine 5-triphosphate + Glycine + gamma-L-Glutamyl-L-cysteine + 1.06773 prot_P46416 => Adenosine 5-diphosphate + Orthophosphate + Glutathione + 2 H+, proton  (chloroplast)
   Genes: At5g27380
   Rhea 13557, 13558; KEGG R00497; MetaNetX MNXR100450
   Note: Imported from aragem model, gpr from Uniprot

6. glutathione:dehydroascorbate oxidoreductase (R01108), EC 1.8.5.1
   2 Glutathione + Dehydroascorbate + 7.93404e-05 prot_Q8LE52 => Ascorbate + Glutathione disulfide  (chloroplast)
   Genes: At5g16710
   KEGG R01108; MetaNetX MNXR191861
   Note: Imported from aragem model, gpr from Uniprot

7. L-cysteinylglycine dipeptidase (R00899_EXP_1), EC 3.4.11.1, 3.4.11.2, 3.4.11.23, 3.4.13.-
   H2O, water + Cys-Gly + 0.143914 prot_Q8RX72 => Glycine + Cysteine  (chloroplast)
   Genes: At4g30910
   Rhea 28783, 28784; KEGG R00899; MetaNetX MNXR95828
   Note: Imported from aragem model, gpr from Uniprot

8. L-cysteinylglycine dipeptidase (R00899_EXP_2), EC 3.4.11.1, 3.4.11.2, 3.4.11.23, 3.4.13.-
   H2O, water + Cys-Gly + 0.143954 prot_Q944P7 => Glycine + Cysteine  (chloroplast)
   Genes: At4g30920
   Rhea 28783, 28784; KEGG R00899; MetaNetX MNXR95828
   Note: Imported from aragem model, gpr from Uniprot

9. Isocitrate:NADP+ oxidoreductase (decarboxylating) (R00267), EC 1.1.1.42
   NADP+ + Isocitrate + 0.448082 prot_standard => NADPH + alpha-Ketoglutarate, 2-Oxoglutarate + CO2, carbon dioxide  (chloroplast)
   KEGG R00267; MetaNetX MNXR191121

10. Isocitrate:NADP+ oxidoreductase (decarboxylating) (reversible) (R00267_REV), EC 1.1.1.42
   NADPH + alpha-Ketoglutarate, 2-Oxoglutarate + CO2, carbon dioxide + 0.448082 prot_standard => NADP+ + Isocitrate  (chloroplast)
   KEGG R00267; MetaNetX MNXR191121